EMBL GEMs Rhizobium leguminosarum bv trifolii WSM1689: Citric Acid Cycle
Organism: Rhizobium leguminosarum bv trifolii WSM1689
11 reactions and 14 genes.
The model file names no subsystems; reactions are grouped by the subsystem or pathway that their identifiers have in BiGG, VMH, KEGG or MetaCyc, so a group may be only a fragment of its pathway.

- CoA + S Succinyldihydrolipoamide => Succinyl-CoA + Dihydrolipoamide in the cytosol. Oxoglutarate dehydrogenase (dihydrolipoamide S-succinyltransferase) (EC 2.3.1.61), encoded by WP_025396288.1.
- ATP + CoA + Succinate <=> ADP + Phosphate + Succinyl-CoA in the cytosol. Succinyl-CoA synthetase (ADP-forming) (EC 6.2.1.5), encoded by WP_003543513.1 and WP_025396291.1.
- Fumarate + H2O <=> L-Malate in the cytosol. Fumarase (EC 4.2.1.2), encoded by WP_025394806.1 or WP_025394808.1.
- L-Malate + NAD+ <=> H+ + NADH + Oxaloacetate in the cytosol. Malate dehydrogenase (EC 1.1.1.37), encoded by WP_003543522.1 or WP_025397099.1.
- Acetyl-CoA + H2O + Oxaloacetate => Citrate + CoA + H+ in the cytosol. Citrate synthase (EC 2.3.3.3), encoded by WP_003539304.1 or WP_025394636.1 or WP_025394637.1.
- Citrate <=> Isocitrate in the cytosol. Aconitase (EC 4.2.1.3), encoded by WP_025396342.1.
- Cis-Aconitate + H2O <=> Isocitrate in the cytosol. Aconitase (half-reaction B, Isocitrate hydro-lyase) (EC 4.2.1.3), encoded by WP_025396342.1.
- Isocitrate + NADP+ <=> 2-Oxoglutarate + CO2 + NADPH in the cytosol. Isocitrate dehydrogenase (NADP) (EC 1.1.1.42), encoded by WP_011652174.1.
- Citrate <=> Cis-Aconitate + H2O in the cytosol. Aconitase (half-reaction A, Citrate hydro-lyase) (EC 4.2.1.3), encoded by WP_025396342.1.
- Citrate => Acetate + Oxaloacetate in the cytosol. Citrate lyase (EC 4.1.3.6), encoded by WP_025398157.1.
- FADH2 + Fumarate => FAD + Succinate in the cytosol. Succinate dehydrogenase (EC 1.3.5.1), encoded by WP_025394169.1.